A KEGG organism pathway
Organism: Staphylococcus aureus subsp. aureus 55/2053 (Prokaryotes > Bacteria > Bacilli > Staphylococcus)
Genes are placed on KEGG's reference pathway by orthology. The organism may not use every step.

Genes:
  SAAG_00713: AMP-dependent synthetase and ligase [K01897; EC 6.2.1.3]
  SAAG_01012: mevalonate kinase [K00869; EC 2.7.1.36]
  SAAG_01598: isocitrate dehydrogenase [K00031; EC 1.1.1.42]
  SAAG_01945: catalase [K03781; EC 1.11.1.6]
  SAAG_00616: superoxide dismutase 2 [K04564; EC 1.15.1.1]
  SAAG_01467: superoxide dismutase [K04564; EC 1.15.1.1]

Name of this pathway: Peroxisome - Staphylococcus aureus subsp. aureus 55/2053
KEGG pathway saua04146
Class: Cellular Processes > Transport and catabolism
